Organism: Escherichia coli
Category: Metabolic

## Description
Phospholipids are membrane components in E. coli. The major phospholipids of E. coli are phosphatidylethanolamine, phosphatidylglycerol and cardiolipin. All phospholipids contain sn-glycerol-3-phosphate esterified with fatty acids at the sn-1 and sn-2 positions. The reaction starts from a glycerone phosphate (dihydroxyacetone phosphate) produced in glycolysis. The glycerone phosphate is transformed to a sn-glycerol 3-phosphate (glycerol 3 phosphate) by NADPH driven glycerol-3-phosphate dehydrogenase. Sn-glycerol 3-phosphate is transformed to a 1-acyl-sn-glycerol 3-phosphate(1-oleyl-2-lyso-phosphatidate , 1-palmitoylglycerol 3-phosphate , 1-stearoyl-sn-glycerol 3-phosphate). This can be achieve by a sn-glycerol-3-phosphate 1-0-acyltransferase that interacts either with a long-chain acyl-CoA or with an acyl-[acp]. The 1-acyl-sn-glycerol 3-phosphate is transformed into a 1,2-diacyl-sn-glycerol 3-phosphate through a 1-acylglycerol-3-phosphate O-acyltransferase. This compound is then converted into a CPD-diacylglycerol through a CTP (phosphatidate cytididyltransferase. CPD-diacylglycerol can be transformed either to a L-1-phosphatidylserine or a L-1-phosphatidylglycerol-phosphate through a phosphatidylserine synthase or a phosphatidylglycerophosphate synthase respectively. The L-1-phosphatidylserine transforms into L-1-phosphatidylethanolamine through a phosphatidylserine decarboxylase, o the other hand L-1-phosphatidylglycerol-phosphate gets transformed into a L-1-phosphatidyl-glycerol through a phosphatidylglycerophosphatase. These 2 products combines produce a cardiolipin and a ethanolamine. The L-1 phosphatidyl-glycerol can also interact with cardiolipin synthase resulting in a glycerol and a cardiolipin.

## References
PMID 26443744

Pathway: Phospholipid Biosynthesis CL(10:0/15:1(9Z)/20:0/25:0) (PW756711)